Purine metabolism in Yarrowia lipolytica CLIB122
Subsystem of Genome-scale model of Yarrowia lipolytica (Halion1/dFBA-Y.lipo), a genome-scale metabolic model of Yarrowia lipolytica CLIB122. It holds 86 reactions and 55 genes.

1. adenosylmethionine-8-amino-7-oxononanoate transaminase, EC 2.6.1.62
   8-amino-7-oxononanoate_C9H17NO3 + S-adenosyl-L-methionine_C15H22N6O5S ⇌ 7,8-diaminononanoate_C9H20N2O2 + S-adenosyl-4-methylthio-2-oxobutanoate_C15H19N5O6S  (cytoplasm)
   Genes: YALI0A08734g or YALI0C05709g

2. adenylate cyclase, EC 4.6.1.1
   ATP_C10H16N5O13P3 → 3',5'-cyclic AMP_C10H12N5O6P + diphosphate_H4O7P2  (cytoplasm)
   Genes: YALI0B18759g

3. 3',5'-cyclic-nucleotide phosphodiesterase, EC 3.1.4.17
   H2O_H2O + 3',5'-cyclic AMP_C10H12N5O6P → H+_p+1 + AMP_C10H14N5O7P  (cytoplasm)
   Genes: YALI0E32527g or YALI0A08041g

4. adenosine monophosphate deaminase, EC 3.5.4.6
   H+_p+1 + H2O_H2O + AMP_C10H14N5O7P → ammonium_H3N + IMP_C10H13N4O8P  (cytoplasm)
   Genes: YALI0E11495g

5. 5'-nucleotidase (IMP), EC 3.1.3.5
   H2O_H2O + IMP_C10H13N4O8P → phosphate_H3O4P + inosine_C10H12N4O5  (cytoplasm)
   Genes: YALI0E11913g

6. inosine phosphorylase, EC 2.4.2.1
   phosphate_H3O4P + inosine_C10H12N4O5 ⇌ hypoxanthine_C5H4N4O + alpha-D-ribose 1-phosphate_C5H11O8P  (cytoplasm)
   Genes: YALI0F30129g

7. hypoxanthine phosphoribosyltransferase (Hypoxanthine), EC 2.4.2.8
   PRPP_C5H8O14P3 + hypoxanthine_C5H4N4O → IMP_C10H13N4O8P + diphosphate_H4O7P2  (cytoplasm)
   Genes: YALI0E16753g

8. adenylosuccinate synthase, EC 6.3.4.4
   IMP_C10H13N4O8P + GTP_C10H16N5O14P3 + L-aspartate_C4H7NO4 → 2 H+_p+1 + phosphate_H3O4P + adenylo-succinate_C14H14N5O11P + GDP_C10H15N5O11P2  (cytoplasm)
   Genes: YALI0E28963g

9. allantoinase, EC 3.5.2.5
   H2O_H2O + allantoin_C4H6N4O3 ⇌ H+_p+1 + allantoate_C4H8N4O4  (cytoplasm)
   Genes: YALI0F23243g

10. Ap4A hydrolase, EC 3.6.1.41
   H2O_H2O + P(1),P(4)-bis(5'-adenosyl) tetraphosphate ⇌ 2 H+_p+1 + 2 ADP_C10H15N5O10P2  (cytoplasm)
   Genes: YALI0E32736g

11. ATP adenylyltransferase, EC 2.7.7.53
   H+_p+1 + ATP_C10H16N5O13P3 + ADP_C10H15N5O10P2 → phosphate_H3O4P + P(1),P(4)-bis(5'-adenosyl) tetraphosphate  (cytoplasm)
   Genes: YALI0F30349g

12. purine-nucleoside phosphorylase (adenosine), EC 2.4.2.1
   phosphate_H3O4P + adenosine_C10H13N5O4 ⇌ adenine_C5H5N5 + alpha-D-ribose 1-phosphate_C5H11O8P  (cytoplasm)
   Genes: YALI0F30129g

13. adenine phosphoribosyltransferase, EC 2.4.2.7
   adenine_C5H5N5 + PRPP_C5H8O14P3 → AMP_C10H14N5O7P + diphosphate_H4O7P2  (cytoplasm)
   Genes: YALI0D05797g

14. adenylate kinase, EC 2.7.4.3
   AMP_C10H14N5O7P + ATP_C10H16N5O13P3 → 2 ADP_C10H15N5O10P2  (cytoplasm)
   Genes: YALI0B00704g

15. ATP adenylyltransferase
   H+_p+1 + ADP_C10H15N5O10P2 + GTP_C10H16N5O14P3 → phosphate_H3O4P + P1-(5'-adenosyl),P4-(5'-guanosyl) tetraphosphate  (cytoplasm)
   Genes: YALI0F30349g

16. purine-nucleoside phosphorylase (deoxyadenosine), EC 2.4.2.1
   phosphate_H3O4P + 2'-deoxyadenosine_C10H13N5O3 ⇌ adenine_C5H5N5 + 2-deoxy-D-ribofuranose 1-phosphate  (cytoplasm)
   Genes: YALI0F30129g

17. purine-nucleoside phosphorylase (deoxyguanosine), EC 2.4.2.1
   phosphate_H3O4P + 2'-deoxyguanosine_C10H13N5O4 ⇌ 2-deoxy-D-ribofuranose 1-phosphate + guanine_C5H5N5O  (cytoplasm)
   Genes: YALI0F30129g

18. purine-nucleoside phosphorylase (deoxyinosine), EC 2.4.2.1
   phosphate_H3O4P + 2'-deoxyinosine_C10H12N4O4 ⇌ 2-deoxy-D-ribofuranose 1-phosphate + hypoxanthine_C5H4N4O  (cytoplasm)
   Genes: YALI0F30129g

19. guanine deaminase, EC 3.5.4.3
   H+_p+1 + H2O_H2O + guanine_C5H5N5O → ammonium_H3N + 9H-xanthine_C5H4N4O2  (cytoplasm)
   Genes: YALI0E25740g

20. purine-nucleoside phosphorylase (xanthosine), EC 2.4.2.1
   phosphate_H3O4P + xanthosine_C10H12N4O6 ⇌ 9H-xanthine_C5H4N4O2 + alpha-D-ribose 1-phosphate_C5H11O8P  (cytoplasm)
   Genes: YALI0F30129g

21. xanthine phosphoribosyltransferase, EC 2.4.2.8
   PRPP_C5H8O14P3 + 9H-xanthine_C5H4N4O2 → diphosphate_H4O7P2 + xanthosine-5-phosphate_C10H11N4O9P  (cytoplasm)
   Genes: YALI0E16753g

22. GMP synthase, EC 6.3.5.2
   H2O_H2O + L-glutamine_C5H10N2O3 + ATP_C10H16N5O13P3 + xanthosine-5-phosphate_C10H11N4O9P → 2 H+_p+1 + L-glutamate_C5H9NO4 + AMP_C10H14N5O7P + GMP_C10H14N5O8P + diphosphate_H4O7P2  (cytoplasm)
   Genes: YALI0B16104g

23. ATP adenylyltransferase
   H+_p+1 + GTP_C10H16N5O14P3 + GDP_C10H15N5O11P2 → phosphate_H3O4P + P(1),P(4)-bis(5'-guanosyl) tetraphosphate  (cytoplasm)
   Genes: YALI0F30349g

24. guanosine phosphorylase, EC 2.4.2.1
   phosphate_H3O4P + guanosine_C10H13N5O5 ⇌ guanine_C5H5N5O + alpha-D-ribose 1-phosphate_C5H11O8P  (cytoplasm)
   Genes: YALI0F30129g

25. guanine phosphoribosyltransferase, EC 2.4.2.7
   PRPP_C5H8O14P3 + guanine_C5H5N5O → GMP_C10H14N5O8P + diphosphate_H4O7P2  (cytoplasm)
   Genes: YALI0E16753g

26. guanylate kinase, EC 2.7.4.8
   GMP_C10H14N5O8P + ATP_C10H16N5O13P3 → ADP_C10H15N5O10P2 + GDP_C10H15N5O11P2  (cytoplasm)
   Genes: YALI0C16434g

27. deoxyguanylate kinase (dGMP:ATP), EC 2.7.4.8
   ATP_C10H16N5O13P3 + dGMP_C10H14N5O7P ⇌ ADP_C10H15N5O10P2 + dGDP_C10H15N5O10P2  (cytoplasm)
   Genes: YALI0C16434g

28. nucleoside diphosphatase, EC 3.6.1.5
   H2O_H2O + ADP_C10H15N5O10P2 → H+_p+1 + phosphate_H3O4P + AMP_C10H14N5O7P  (cytoplasm)
   Genes: YALI0C19712g

29. adenylosuccinate lyase, EC 4.3.2.2
   adenylo-succinate_C14H14N5O11P ⇌ AMP_C10H14N5O7P + fumarate_C4H4O4  (cytoplasm)
   Genes: YALI0B17402g

30. 5'-nucleotidase (AMP), EC 3.1.3.5
   H2O_H2O + AMP_C10H14N5O7P → phosphate_H3O4P + adenosine_C10H13N5O4  (cytoplasm)
   Genes: YALI0A08217g or YALI0C19866g

31. adenosine kinase, EC 2.7.1.20
   ATP_C10H16N5O13P3 + adenosine_C10H13N5O4 → H+_p+1 + AMP_C10H14N5O7P + ADP_C10H15N5O10P2  (cytoplasm)
   Genes: YALI0F23463g

32. nucleoside diphosphate kinase, EC 2.7.4.6
   ATP_C10H16N5O13P3 + dIDP ⇌ ADP_C10H15N5O10P2 + dITP  (cytoplasm)
   Genes: YALI0F09229g

33. ribonucleotide reductase, EC 1.17.4.1
   ADP_C10H15N5O10P2 + TRX1_C6H9NO2S2R2 → H2O_H2O + dADP_C10H15N5O9P2 + TRX1-disulphide  (cytoplasm)
   Genes: YALI0D03333g or YALI0F31735g or YALI0B03630g

34. 3',5'-cyclic-nucleotide phosphodiesterase, EC 3.1.4.17
   H2O_H2O + 3',5'-cyclic dAMP_C10H12N5O5P → H+_p+1 + dAMP_C10H14N5O6P  (cytoplasm)
   Genes: YALI0A08041g

35. 5'-nucleotidase (dAMP), EC 3.1.3.5
   H2O_H2O + dAMP_C10H14N5O6P → phosphate_H3O4P + 2'-deoxyadenosine_C10H13N5O3  (cytoplasm)
   Genes: YALI0A08217g or YALI0C19866g

36. deoxyadenylate kinase, EC 2.7.4.3
   dAMP_C10H14N5O6P + ATP_C10H16N5O13P3 ⇌ ADP_C10H15N5O10P2 + dADP_C10H15N5O9P2  (cytoplasm)
   Genes: YALI0F09339g

37. guanylate kinase (GMP:dATP), EC 2.7.4.8
   GMP_C10H14N5O8P + dATP_C10H16N5O12P3 ⇌ GDP_C10H15N5O11P2 + dADP_C10H15N5O9P2  (cytoplasm)
   Genes: YALI0C16434g

38. nucleoside diphosphatase, EC 3.6.1.5
   H2O_H2O + GDP_C10H15N5O11P2 → H+_p+1 + phosphate_H3O4P + GMP_C10H14N5O8P  (cytoplasm)
   Genes: YALI0C19712g

39. 5'-nucleotidase (GMP), EC 3.1.3.5
   H2O_H2O + GMP_C10H14N5O8P → phosphate_H3O4P + guanosine_C10H13N5O5  (cytoplasm)
   Genes: YALI0A08217g or YALI0C19866g

40. gnnuc, EC 3.2.2.1
   guanosine_C10H13N5O5 → D-ribose_C5H10O5 + guanine_C5H5N5O  (cytoplasm)
   Genes: YALI0F03597g

41. nucleoside diphosphate kinase, EC 2.7.4.6
   ATP_C10H16N5O13P3 + GDP_C10H15N5O11P2 → ADP_C10H15N5O10P2 + GTP_C10H16N5O14P3  (cytoplasm)
   Genes: YALI0F09229g

42. nucleoside triphosphatase, EC 3.6.1.5
   H2O_H2O + GTP_C10H16N5O14P3 → H+_p+1 + phosphate_H3O4P + GDP_C10H15N5O11P2  (cytoplasm)
   Genes: YALI0C19712g

43. ribonucleotide reductase, EC 1.17.4.1
   GDP_C10H15N5O11P2 + TRX1_C6H9NO2S2R2 → H2O_H2O + dGDP_C10H15N5O10P2 + TRX1-disulphide  (cytoplasm)
   Genes: YALI0D03333g or YALI0F31735g or YALI0B03630g

44. 3',5'-cyclic-nucleotide phosphodiesterase, EC 3.1.4.17
   H2O_H2O + 3',5'-cyclic IMP_C10H11N4O7P → H+_p+1 + IMP_C10H13N4O8P  (cytoplasm)
   Genes: YALI0A08041g

45. IMP dehydrogenase, EC 1.1.1.205
   H2O_H2O + IMP_C10H13N4O8P + NAD_C21H27N7O14P2 → H+_p+1 + NADH_C21H29N7O14P2 + xanthosine-5-phosphate_C10H11N4O9P  (cytoplasm)
   Genes: YALI0D21530g

46. 5'-nucleotidase (XMP), EC 3.1.3.5
   H2O_H2O + xanthosine-5-phosphate_C10H11N4O9P → phosphate_H3O4P + xanthosine_C10H12N4O6  (cytoplasm)
   Genes: YALI0A08217g or YALI0C19866g

47. inosine monophosphate cyclohydrolase, EC 3.5.4.10
   phosphoribosyl-formamido-carboxamide_C10H13N4O9P ⇌ H2O_H2O + IMP_C10H13N4O8P  (cytoplasm)
   Genes: YALI0D24409g

48. 3',5'-cyclic-nucleotide phosphodiesterase, EC 3.1.4.17
   H2O_H2O + 3',5'-cyclic GMP_C10H12N5O7P → H+_p+1 + GMP_C10H14N5O8P  (cytoplasm)
   Genes: YALI0A08041g

49. 3',5'-cyclic-nucleotide phosphodiesterase, EC 3.1.4.17
   H2O_H2O + 3',5'-cyclic CMP_C9H12N3O7P → H+_p+1 + CMP_C9H14N3O8P  (cytoplasm)
   Genes: YALI0A08041g

50. 5'-phosphoribosylformyl glycinamidine synthetase, EC 6.3.5.3
   H2O_H2O + L-glutamine_C5H10N2O3 + ATP_C10H16N5O13P3 + 5'-phosphoribosyl-N-formylglycineamide_C8H13N2O9P → H+_p+1 + phosphate_H3O4P + L-glutamate_C5H9NO4 + ADP_C10H15N5O10P2 + 5'-phosphoribosyl-N-formylglycineamidine_C8H15N3O8P  (cytoplasm)
   Genes: YALI0F30019g

51. phopshoribosylaminoimidazole synthetase, EC 6.3.3.1
   ATP_C10H16N5O13P3 + 5'-phosphoribosyl-N-formylglycineamidine_C8H15N3O8P → 2 H+_p+1 + phosphate_H3O4P + ADP_C10H15N5O10P2 + 5'-phosphoribosyl-5-aminoimidazole_C8H13N3O7P  (cytoplasm)
   Genes: YALI0F21010g

52. phosphoribosylaminoimidazole-carboxylase, EC 4.1.1.21
   H2O_H2O + carbon dioxide_CO2 + ATP_C10H16N5O13P3 + 5'-phosphoribosyl-5-aminoimidazole_C8H13N3O7P → H+_p+1 + phosphate_H3O4P + ADP_C10H15N5O10P2 + phosphoribosyl-carboxy-aminoimidazole_C9H11N3O9P  (cytoplasm)
   Genes: YALI0B23188g

53. phosphoribosyl amino imidazolesuccinocarbozamide synthetase, EC 6.3.2.6
   ATP_C10H16N5O13P3 + L-aspartate_C4H7NO4 + phosphoribosyl-carboxy-aminoimidazole_C9H11N3O9P → H+_p+1 + phosphate_H3O4P + ADP_C10H15N5O10P2 + 5'-phosphoribosyl-4-(N-succinocarboxamide)-5-aminoimidazole_C13H15N4O12P  (cytoplasm)
   Genes: YALI0E33033g

54. adenylosuccinate lyase (AICAR), EC 4.3.2.2
   5'-phosphoribosyl-4-(N-succinocarboxamide)-5-aminoimidazole_C13H15N4O12P → AICAR_C9H13N4O8P + fumarate_C4H4O4  (cytoplasm)
   Genes: YALI0B17402g

55. phosphoribosylaminoimidazolecarboxamide formyltransferase, EC 2.1.2.3
   AICAR_C9H13N4O8P + 10-formyl-THF_C20H21N7O7 ⇌ THF_C19H23N7O6 + phosphoribosyl-formamido-carboxamide_C10H13N4O9P  (cytoplasm)
   Genes: YALI0D24409g

56. allantoate amidinohydrolase, EC 3.5.3.4
   H2O_H2O + allantoate_C4H8N4O4 ⇌ urea_CH4N2O + ureidoglycolic acid_C3H6N2O4  (cytoplasm)
   Genes: YALI0D18337g

57. ureidoglycolate hydrolase, EC 3.5.3.19
   ureidoglycolic acid_C3H6N2O4 → glyoxylate_C2H2O3 + urea_CH4N2O  (cytoplasm)
   Genes: YALI0F06710g

58. nucleoside diphosphatase, EC 3.6.1.5
   H2O_H2O + IDP_C10H14N4O11P2 → H+_p+1 + phosphate_H3O4P + IMP_C10H13N4O8P  (cytoplasm)
   Genes: YALI0C19712g

59. nucleoside triphosphatase, EC 3.6.1.5
   H2O_H2O + ITP_C10H15N4O14P3 → H+_p+1 + phosphate_H3O4P + IDP_C10H14N4O11P2  (cytoplasm)
   Genes: YALI0C19712g

60. nucleoside diphosphate kinase, EC 2.7.4.6
   ATP_C10H16N5O13P3 + IDP_C10H14N4O11P2 → ADP_C10H15N5O10P2 + ITP_C10H15N4O14P3  (cytoplasm)
   Genes: YALI0F09229g

61. Inosine 5'-triphosphate pyrophosphohydrolase, EC 3.6.1.19
   H2O_H2O + ITP_C10H15N4O14P3 → H+_p+1 + IMP_C10H13N4O8P + diphosphate_H4O7P2  (cytoplasm)
   Genes: YALI0B22924g

62. phosphoribosylpyrophosphate amidotransferase, EC 2.4.2.14
   H2O_H2O + L-glutamine_C5H10N2O3 + PRPP_C5H8O14P3 → L-glutamate_C5H9NO4 + diphosphate_H4O7P2 + 5-phosphoribosylamine_C5H11NO7P  (cytoplasm)
   Genes: YALI0B15304g

63. phosphoribosylglycinamidine synthetase, EC 6.3.4.13
   ATP_C10H16N5O13P3 + L-glycine_C2H5NO2 + 5-phosphoribosylamine_C5H11NO7P → H+_p+1 + phosphate_H3O4P + ADP_C10H15N5O10P2 + 5-phospho-ribosyl-glycineamide_C7H14N2O8P  (cytoplasm)
   Genes: YALI0F21010g

64. glycinamide ribotide transformylase, EC 2.1.2.2
   10-formyl-THF_C20H21N7O7 + 5-phospho-ribosyl-glycineamide_C7H14N2O8P → H+_p+1 + 5'-phosphoribosyl-N-formylglycineamide_C8H13N2O9P + THF_C19H23N7O6  (cytoplasm)
   Genes: YALI0D03069g

65. glycinamide ribonucleotide transformylase, EC 2.1.2.-
   formate_CH2O2 + ATP_C10H16N5O13P3 + 5-phospho-ribosyl-glycineamide_C7H14N2O8P → phosphate_H3O4P + ADP_C10H15N5O10P2 + 5'-phosphoribosyl-N-formylglycineamide_C8H13N2O9P  (cytoplasm)
   Genes: YALI0B23188g

66. 5'-nucleotidase (dGMP), EC 3.1.3.5
   H2O_H2O + dGMP_C10H14N5O7P → phosphate_H3O4P + 2'-deoxyguanosine_C10H13N5O4  (cytoplasm)
   Genes: YALI0A08217g or YALI0C19866g

67. ADP-ribose ribophosphohydrolase, EC 3.6.1.13
   H2O_H2O + ADP-ribose_C15H21N5O14P2 → 2 H+_p+1 + AMP_C10H14N5O7P + ribose-5-phosphate_C5H11O8P  (cytoplasm)
   Genes: YALI0F26125g

68. phosphopentomutase, EC 5.4.2.2
   alpha-D-ribose 1-phosphate_C5H11O8P ⇌ ribose-5-phosphate_C5H11O8P  (cytoplasm)
   Genes: YALI0E02244g or YALI0E02090g

69. phosphoribosylpyrophosphate synthetase, EC 2.7.6.1
   ATP_C10H16N5O13P3 + ribose-5-phosphate_C5H11O8P → H+_p+1 + AMP_C10H14N5O7P + PRPP_C5H8O14P3  (cytoplasm)
   Genes: (YALI0B00836g and YALI0E32351g) or (YALI0B00836g and YALI0F25047g)

70. GTP diphosphohydrolase (diphosphate-forming);, EC 3.6.1.19
   H2O_H2O + GTP_C10H16N5O14P3 → H+_p+1 + GMP_C10H14N5O8P + diphosphate_H4O7P2  (cytoplasm)
   Genes: YALI0B22924g

71. GTP diphosphate-lyase (cyclizing; 3',5'-cyclic-GMP-forming), EC 4.6.1.1
   H2O_H2O + GTP_C10H16N5O14P3 → H+_p+1 + 3',5'-cyclic GMP_C10H12N5O7P + diphosphate_H4O7P2  (cytoplasm)
   Genes: YALI0B18759g

72. 2'-Deoxyguanosine 5'-triphosphate diphosphohydrolase, EC 3.6.1.19
   H2O_H2O + dGTP_C10H16N5O13P3 → H+_p+1 + diphosphate_H4O7P2 + dGMP_C10H14N5O7P  (cytoplasm)
   Genes: YALI0B22924g

73. 2'-Deoxyinosine-5'-triphosphate pyrophosphohydrolase, EC 3.6.1.19
   H2O_H2O + dITP → H+_p+1 + diphosphate_H4O7P2 + 2'-deoxyinosine-5-phosphate  (cytoplasm)
   Genes: YALI0B22924g

74. xanthine dehydrogenase, EC 1.17.1.4
   H2O_H2O + NAD_C21H27N7O14P2 + 9H-xanthine_C5H4N4O2 → H+_p+1 + NADH_C21H29N7O14P2 + urate  (cytoplasm)
   Genes: YALI0A06974g

75. urate oxidase, EC 1.7.3.3
   H2O_H2O + oxygen_O2 + urate → hydrogen peroxide_H2O2 + 5-hydroxyisourate  (cytoplasm)
   Genes: YALI0F09251g

76. hydroxyisourate hydrolase, EC 3.5.2.17
   H2O_H2O + 5-hydroxyisourate → OHCU  (cytoplasm)
   Genes: YALI0F22605g

77. OHCU decarboxylase, EC 4.1.1.97
   OHCU ⇌ carbon dioxide_CO2 + allantoin_C4H6N4O3  (cytoplasm)
   Genes: YALI0A01111g

78. nucleoside diphosphate kinase, EC 2.7.4.6
   ATP_C10H16N5O13P3 + dGDP_C10H15N5O10P2 → ADP_C10H15N5O10P2 + dGTP_C10H16N5O13P3  (cytoplasm)
   Genes: YALI0F09229g

79. ribonucleoside-triphosphate reductase (GTP), EC 1.17.4.2
   GTP_C10H16N5O14P3 + TRX1_C6H9NO2S2R2 → H2O_H2O + TRX1-disulphide + dGTP_C10H16N5O13P3  (cytoplasm)
   Genes: YALI0F01496g

80. nucleoside diphosphate kinase, EC 2.7.4.6
   ATP_C10H16N5O13P3 + dADP_C10H15N5O9P2 → ADP_C10H15N5O10P2 + dATP_C10H16N5O12P3  (cytoplasm)
   Genes: YALI0F09229g

81. adenylate kinase, EC 2.7.4.3
   ATP_C10H16N5O13P3 + AMP_C10H14N5O7P → 2 ADP_C10H15N5O10P2  (mitochondrion)
   Genes: YALI0F26521g

82. adenylate kinase (GTP)
   AMP_C10H14N5O7P + GTP_C10H16N5O14P3 ⇌ ADP_C10H15N5O10P2 + GDP_C10H15N5O11P2  (mitochondrion)
   Genes: YALI0F26521g

83. NAD nucleosidase nuclear, EC 3.2.2.5
   H2O_H2O + NAD_C21H27N7O14P2 → H+_p+1 + ADP-ribose_C15H21N5O14P2 + nicotinamide_C6H6N2O  (nucleus)
   Genes: YALI0D20724g or YALI0D02145g or YALI0F11583g

84. purine-nucleoside phosphorylase (adenosine), EC 2.4.2.1
   phosphate_H3O4P + adenosine_C10H13N5O4 ⇌ adenine_C5H5N5 + alpha-D-ribose 1-phosphate_C5H11O8P  (mitochondrion)
   Genes: YALI0F30129g

85. guanosine phosphorylase, EC 2.4.2.1
   phosphate_H3O4P + guanosine_C10H13N5O5 ⇌ alpha-D-ribose 1-phosphate_C5H11O8P + guanine_C5H5N5O  (mitochondrion)
   Genes: YALI0F30129g

86. ribonucleoside-triphosphate reductase (ATP), EC 1.17.4.2
   ATP_C10H16N5O13P3 + TRX1_C6H9NO2S2R2 → H2O_H2O + dATP_C10H16N5O12P3 + TRX1-disulphide  (cytoplasm)
   Genes: YALI0F01496g